Heme synthesis in Comamonas testosteroni ATCC 11996
Subsystem of AGORA2 Comamonas testosteroni ATCC 11996, a genome-scale metabolic model of Comamonas testosteroni ATCC 11996, version 2.01. It holds 9 reactions and 9 genes.

reaction | equation | compartment | EC | gene rule | PMID
Ferrochelatase, Cytosol | Fe2+ + Protoporphyrin => 2 proton + Protoheme | cytosol | - | CTATCC11996_RS17175 | -
Heme O synthase | Farnesyl diphosphate + Water + Protoheme => Heme O + Diphosphate | cytosol | 2.5.1.- | CTATCC11996_RS09445 or CTATCC11996_RS10910 | -
glutamate-1-semialdehyde aminotransferase | L-Glutamate 1-semialdehyde <=> 5-Amino-4-oxopentanoate | cytosol | 5.4.3.8 | CTATCC11996_RS09105 | -
Porphobilinogen Synthase | 2 5-Amino-4-oxopentanoate => 2 Water + proton + Porphobilinogen | cytosol | 4.2.1.24 | CTATCC11996_RS07320 | -
Hydroxymethylbilane Synthase | Water + 4 Porphobilinogen => Hydroxymethylbilane + 4 Ammonium | cytosol | 2.5.1.61, 4.3.1.8 | CTATCC11996_RS17775 | -
Uroporphyrinogen-Iii Synthase | Hydroxymethylbilane => Water + Uroporphyrinogen III | cytosol | 4.2.1.75 | CTATCC11996_RS17770 | -
Uroporphyrinogen Decarboxylase (Uroporphyrinogen Iii) | 4 proton + Uroporphyrinogen III => 4 Carbon dioxide + Coproporphyrinogen III | cytosol | 4.1.1.37 | CTATCC11996_RS15980 | -
Coproporphyrinogen Oxidase (O2 Required) | Coproporphyrinogen III + 2 proton + O2 => 2 Carbon dioxide + 2 Water + Protoporphyrinogen IX | cytosol | 1.3.3.3 | CTATCC11996_RS09810 | -
uroporphyrinogen decarboxylase (uroporphyrinogen I) | UroporphyrinogenI + 4 proton => 4 Carbon dioxide + Coproporphyrinogen I | cytosol | 4.1.1.37 | CTATCC11996_RS15980 | -

Genes: CTATCC11996_RS09810, CTATCC11996_RS17175, CTATCC11996_RS09105, CTATCC11996_RS09445, CTATCC11996_RS10910, CTATCC11996_RS17775, CTATCC11996_RS07320, CTATCC11996_RS17770, CTATCC11996_RS15980